Membrane Lipid Metabolism in Escherichia coli str. K-12 substr. MG1655
Subsystem of m9-EX_glc__D_e10.0-deletion_CraContext_Model (extrevaro/e-merlin), a genome-scale metabolic model of Escherichia coli str. K-12 substr. MG1655. It holds 5 reactions and 9 genes.
The model file names no subsystems; reactions are grouped by the subsystem or pathway that their identifiers have in BiGG, VMH, KEGG or MetaCyc, so a group may be only a fragment of its pathway.

reaction | equation | compartment | EC | gene rule | PMID
ACCOAC: Acetyl-CoA carboxylase | Acetyl-CoA + ATP C10H12N5O13P3 + Bicarbonate -> ADP C10H12N5O10P2 + H+ + Malonyl CoA C24H33N7O19P3S + Phosphate | cytosol | 6.4.1.2 | accA [b0185] and accD [b2316] and accB [b3255] and accC [b3256] | -
MCOATA: Malonyl-CoA-ACP transacylase | Acyl carrier protein + Malonyl CoA C24H33N7O19P3S <-> CoA + Malonyl-[acyl-carrier protein] | cytosol | 2.3.1.-, 2.3.1.0, 2.3.1.39 | fabD [b1092] and acpP [b1094] | -
KAS14: Beta-ketoacyl-ACP synthase | Acetyl-ACP + H+ + Malonyl-[acyl-carrier protein] -> Acyl carrier protein + Acetoacetyl-ACP + CO2 | cytosol | 2.3.1.-, 2.3.1.179, 2.3.1.180 | fabF [b1095] or fabB [b2323] | -
KAS15: Beta-ketoacyl-ACP synthase (2) | Acetyl-CoA + H+ + Malonyl-[acyl-carrier protein] -> Acetoacetyl-ACP + CO2 + CoA | cytosol | 2.3.1.180 | fabH [b1091] | -
MACPD: Malonyl-ACP decarboxylase | H+ + Malonyl-[acyl-carrier protein] -> Acetyl-ACP + CO2 | cytosol | 2.3.1, 4.1.1.87 | fabB [b2323] | -

Genes: accA, accD, accB, accC, fabF, fabB, fabH, fabD, acpP